AGORA 1.03 Prevotella copri CB7, DSM 18205: Fatty acid oxidation
Organism: Prevotella copri CB7, DSM 18205
3 reactions and 8 genes.

1. Acetyl Coenzyme A Carboxylase, EC 6.4.1.2
   Acetyl-CoA + ATP + Bicarbonate => ADP + H+ + Malonyl-CoA + phosphate  (cytosol)
   Genes: 537011.5.peg.3592 or 537011.5.peg.92

2. Malonyl Coenzyme A-Acp Transacylase, EC 2.3.1.-, 2.3.1.0, 2.3.1.39
   acyl carrier protein + Malonyl-CoA <=> CoA + Malonyl-[acyl-carrier protein]  (cytosol)
   Genes: 537011.5.peg.1351 or 537011.5.peg.3692

3. Acetyl Coenzyme A Acp Transacylase, EC 2.3.1.-, 2.3.1.179, 2.3.1.180
   acyl carrier protein + Acetyl-CoA <=> Acetyl-ACP + CoA  (cytosol)
   Genes: (537011.5.peg.4401 and 537011.5.peg.4497) or (537011.5.peg.4401 and 537011.5.peg.717) or (537011.5.peg.4497 and 537011.5.peg.745) or (537011.5.peg.717 and 537011.5.peg.745)

Genes: 537011.5.peg.3592, 537011.5.peg.92, 537011.5.peg.4401, 537011.5.peg.4497, 537011.5.peg.717, 537011.5.peg.745, 537011.5.peg.1351, 537011.5.peg.3692